Carbon fixation in photosynthetic organisms in Lactiplantibacillus plantarum
Subsystem of Lactobacillus plantarum strain Nizo2257 (Tjmoutinho/Lactobacillus), a genome-scale metabolic model of Lactiplantibacillus plantarum. It holds 4 reactions and 7 genes.
The model file names no subsystems; reactions are grouped by the subsystem or pathway that their identifiers have in BiGG, VMH, KEGG or MetaCyc, so a group may be only a fragment of its pathway.

reaction | equation | compartment | EC | gene rule | PMID
Sedoheptulose 1,7-bisphosphate D-glyceraldehyde-3-phosphate-lyase | Sedoheptulose 1,7-bisphosphate <-> Glycerone-phosphate + D-Erythrose4-phosphate | cytosol | 4.1.2.-, 4.1.2.13 | 1590_._232_._peg_._1552 | -
D-Fructose 6-phosphate:D-glyceraldehyde-3-phosphate glycolaldehyde transferase | D-fructose-6-phosphate + Glyceraldehyde3-phosphate <-> D-Xylulose5-phosphate + D-Erythrose4-phosphate | cytosol | 2.2.1.1 | 1590_._232_._peg_._2030 or 1590_._232_._peg_._330 or 1590_._232_._peg_._331 | -
Sedoheptulose 1,7-bisphosphate 1-phosphohydrolase | H2O + Sedoheptulose 1,7-bisphosphate -> Phosphate + Sedoheptulose7-phosphate | cytosol | 3.1.3.11, 3.1.3.37 | 1590_._232_._peg_._12 | -
D-fructose-6-phosphate D-erythrose-4-phosphate-lyase (adding phosphate; acetyl-phosphate-forming) | Phosphate + D-fructose-6-phosphate -> H2O + Acetylphosphate + D-Erythrose4-phosphate | cytosol | 4.1.2.22 | 1590_._232_._peg_._2042 or 1590_._232_._peg_._2279 | -

Genes: 1590_._232_._peg_._1552, 1590_._232_._peg_._12, 1590_._232_._peg_._2042, 1590_._232_._peg_._2279, 1590_._232_._peg_._2030, 1590_._232_._peg_._330, 1590_._232_._peg_._331